LIHC (SysBioChalmers/EnzymeConstrained_humanModels): Transport reactions (part 6 of 14)
Organism: Homo sapiens
2536 reactions and 575 genes.

821. HMR_5640
   leucine [cytosol] + Na+ [extracellular] + serine [extracellular] -> leucine [extracellular] + Na+ [cytosol] + serine [cytosol]
   Genes: SLC7A6 or SLC7A5
   Evidence: PMID 14770309, 14770310

822. HMR_5726
   leucine [extracellular] + methionine [cytosol] + Na+ [extracellular] -> leucine [cytosol] + methionine [extracellular] + Na+ [cytosol]
   Genes: SLC7A6
   Evidence: PMID 14770309, 14770310

823. HMR_5670
   leucine [cytosol] + Na+ [extracellular] + tryptophan [extracellular] -> leucine [extracellular] + Na+ [cytosol] + tryptophan [cytosol]
   Genes: SLC7A6 or SLC7A5
   Evidence: PMID 14770309, 14770310

824. HMR_5727
   leucine [extracellular] + Na+ [extracellular] + tryptophan [cytosol] -> leucine [cytosol] + Na+ [cytosol] + tryptophan [extracellular]
   Genes: SLC7A6
   Evidence: PMID 14770309, 14770310

825. HMR_5685
   leucine [cytosol] + Na+ [extracellular] + phenylalanine [extracellular] -> leucine [extracellular] + Na+ [cytosol] + phenylalanine [cytosol]
   Genes: SLC7A6
   Evidence: PMID 14770309, 14770310

826. HMR_5728
   leucine [extracellular] + Na+ [extracellular] + phenylalanine [cytosol] -> leucine [cytosol] + Na+ [cytosol] + phenylalanine [extracellular]
   Genes: SLC7A6
   Evidence: PMID 14770309, 14770310

827. HMR_5700
   leucine [cytosol] + Na+ [extracellular] + tyrosine [extracellular] -> leucine [extracellular] + Na+ [cytosol] + tyrosine [cytosol]
   Genes: SLC7A6
   Evidence: PMID 14770309, 14770310

828. HMR_5729
   leucine [extracellular] + Na+ [extracellular] + tyrosine [cytosol] -> leucine [cytosol] + Na+ [cytosol] + tyrosine [extracellular]
   Genes: SLC7A6
   Evidence: PMID 14770309, 14770310

829. HMR_5746
   leucine [cytosol] + Na+ [extracellular] + proline [extracellular] -> leucine [extracellular] + Na+ [cytosol] + proline [cytosol]
   Genes: SLC7A6
   Evidence: PMID 14770309, 14770310

830. HMR_5731
   leucine [extracellular] + Na+ [extracellular] + proline [cytosol] -> leucine [cytosol] + Na+ [cytosol] + proline [extracellular]
   Genes: SLC7A6
   Evidence: PMID 14770309, 14770310

831. HMR_5776
   leucine [cytosol] + Na+ [extracellular] + valine [extracellular] -> leucine [extracellular] + Na+ [cytosol] + valine [cytosol]
   Genes: SLC7A6
   Evidence: PMID 14770309, 14770310

832. HMR_5733
   leucine [extracellular] + Na+ [extracellular] + valine [cytosol] -> leucine [cytosol] + Na+ [cytosol] + valine [extracellular]
   Genes: SLC7A6
   Evidence: PMID 14770309, 14770310

833. HMR_5791
   leucine [cytosol] + Na+ [extracellular] + threonine [extracellular] -> leucine [extracellular] + Na+ [cytosol] + threonine [cytosol]
   Genes: SLC7A6
   Evidence: PMID 14770309, 14770310

834. HMR_5734
   leucine [extracellular] + Na+ [extracellular] + threonine [cytosol] -> leucine [cytosol] + Na+ [cytosol] + threonine [extracellular]
   Genes: SLC7A6
   Evidence: PMID 14770309, 14770310

835. HMR_5916
   leucine [cytosol] + lysine [extracellular] -> leucine [extracellular] + lysine [cytosol]
   Genes: SLC7A9 and SLC7A6 and SLC3A1
   Evidence: PMID 14770309, 14770310

836. HMR_5872
   leucine [extracellular] + lysine [cytosol] + Na+ [extracellular] -> leucine [cytosol] + lysine [extracellular] + Na+ [cytosol]
   Genes: SLC7A6
   Evidence: PMID 14770309, 14770310

837. HMR_5948
   leucine [cytosol] + ornithine [extracellular] -> leucine [extracellular] + ornithine [cytosol]
   Genes: SLC7A9 and SLC7A6 and SLC3A1
   Evidence: PMID 14770309, 14770310

838. HMR_5874
   leucine [extracellular] + Na+ [extracellular] + ornithine [cytosol] -> leucine [cytosol] + Na+ [cytosol] + ornithine [extracellular]
   Genes: SLC7A6
   Evidence: PMID 14770309, 14770310

839. Transport of 3, 4-Dihydroxy-L-Phenylalanine by Lat1 in Association with 4F2Hc, Across the Apical Surface of the Membranes
   L-dopa [extracellular] + leucine [cytosol] -> L-dopa [cytosol] + leucine [extracellular]
   Genes: SLC7A5 and SLC3A2
   Evidence: PMID 19035290, 12634921, 11901210

840. HMR_8081
   L-dopa [cytosol] <-> L-dopa [extracellular]
   Genes: SLC16A10

841. HMR_9595
   chloride [extracellular] + leucine [extracellular] + 2 Na+ [extracellular] -> chloride [cytosol] + leucine [cytosol] + 2 Na+ [cytosol]
   Genes: SLC6A9 or SLC6A14

842. Transport of L-Cystine in Exchange of L-Leucine by B0, +At Transporter
   cystine [extracellular] + leucine [cytosol] -> cystine [cytosol] + leucine [extracellular]
   Genes: SLC7A9 and SLC3A1
   Evidence: PMID 10958334, 19184091, 18195088, 11546643

843. Transport of L-Kynurenine, EC 5.1.3.1
   leucine [cytosol] + kynurenine [extracellular] <-> kynurenine [cytosol] + leucine [extracellular]
   Genes: SLC43A1

844. Transport of L-Kynurenine
   kynurenine [extracellular] <-> kynurenine [cytosol]
   Genes: SLC43A1 or SLC43A2 or ENSG00000278550

845. Transport of L-Kynurenine
   phenylalanine [cytosol] + kynurenine [extracellular] <-> kynurenine [cytosol] + phenylalanine [extracellular]
   Genes: SLC7A8

846. HMR_5082
   phenylalanine [cytosol] <-> phenylalanine [extracellular]
   Genes: (SLC7A8 and SLC3A2) or SLC7A2 or SLC7A5 or SLC16A10 or SLC36A1 or SLC7A1 or SLC43A1 or SLC7A7 or SLC7A3 or SLC43A2 or ENSG00000278550
   Evidence: PMID 12930836, 16288981, 911815, 10049700, 10574970, 11389679, 11557028, 11564694, 12824232, 14574404

847. HMR_5319
   Na+ [extracellular] + phenylalanine [extracellular] -> Na+ [cytosol] + phenylalanine [cytosol]
   Genes: SLC7A2 or SLC38A1 or SLC38A2 or SLC38A4 or SLC7A1 or SLC7A3 or SLC6A19 or SLC6A14

848. HMR_5502
   phenylalanine [cytosol] + serine [extracellular] <-> phenylalanine [extracellular] + serine [cytosol]
   Genes: SLC7A5
   Evidence: PMID 14770309, 14770310

849. HMR_5523
   phenylalanine [cytosol] + tryptophan [extracellular] <-> phenylalanine [extracellular] + tryptophan [cytosol]
   Genes: SLC7A5
   Evidence: PMID 14770309, 14770310

850. HMR_5533
   phenylalanine [cytosol] + tyrosine [extracellular] <-> phenylalanine [extracellular] + tyrosine [cytosol]
   Genes: SLC7A5 or ABCA1
   Evidence: PMID 14770309, 14770310

851. HMR_5536
   phenylalanine [cytosol] + proline [extracellular] <-> phenylalanine [extracellular] + proline [cytosol]
   Genes: SLC7A5 or ABCA1
   Evidence: PMID 14770309, 14770310

852. HMR_5538
   phenylalanine [cytosol] + valine [extracellular] <-> phenylalanine [extracellular] + valine [cytosol]
   Genes: SLC7A5 or ABCA1
   Evidence: PMID 14770309, 14770310

853. HMR_5539
   phenylalanine [cytosol] + threonine [extracellular] <-> phenylalanine [extracellular] + threonine [cytosol]
   Genes: SLC7A5 or ABCA1
   Evidence: PMID 14770309, 14770310

854. HMR_5680
   Na+ [extracellular] + phenylalanine [extracellular] + serine [cytosol] -> Na+ [cytosol] + phenylalanine [cytosol] + serine [extracellular]
   Genes: SLC7A6
   Evidence: PMID 14770309, 14770310

855. HMR_5637
   Na+ [extracellular] + phenylalanine [cytosol] + serine [extracellular] -> Na+ [cytosol] + phenylalanine [extracellular] + serine [cytosol]
   Genes: SLC7A6 or SLC7A5
   Evidence: PMID 14770309, 14770310

856. HMR_5682
   Na+ [extracellular] + phenylalanine [extracellular] + tryptophan [cytosol] -> Na+ [cytosol] + phenylalanine [cytosol] + tryptophan [extracellular]
   Genes: SLC7A6
   Evidence: PMID 14770309, 14770310

857. HMR_5667
   Na+ [extracellular] + phenylalanine [cytosol] + tryptophan [extracellular] -> Na+ [cytosol] + phenylalanine [extracellular] + tryptophan [cytosol]
   Genes: SLC7A6 or SLC7A5
   Evidence: PMID 14770309, 14770310

858. HMR_5683
   Na+ [extracellular] + phenylalanine [extracellular] + tyrosine [cytosol] -> Na+ [cytosol] + phenylalanine [cytosol] + tyrosine [extracellular]
   Genes: SLC7A6
   Evidence: PMID 14770309, 14770310

859. HMR_5698
   Na+ [extracellular] + phenylalanine [cytosol] + tyrosine [extracellular] -> Na+ [cytosol] + phenylalanine [extracellular] + tyrosine [cytosol]
   Genes: SLC7A6
   Evidence: PMID 14770309, 14770310

860. HMR_5686
   Na+ [extracellular] + phenylalanine [extracellular] + proline [cytosol] -> Na+ [cytosol] + phenylalanine [cytosol] + proline [extracellular]
   Genes: SLC7A6
   Evidence: PMID 14770309, 14770310

861. HMR_5743
   Na+ [extracellular] + phenylalanine [cytosol] + proline [extracellular] -> Na+ [cytosol] + phenylalanine [extracellular] + proline [cytosol]
   Genes: SLC7A6
   Evidence: PMID 14770309, 14770310

862. HMR_5688
   Na+ [extracellular] + phenylalanine [extracellular] + valine [cytosol] -> Na+ [cytosol] + phenylalanine [cytosol] + valine [extracellular]
   Genes: SLC7A6
   Evidence: PMID 14770309, 14770310

863. HMR_5773
   Na+ [extracellular] + phenylalanine [cytosol] + valine [extracellular] -> Na+ [cytosol] + phenylalanine [extracellular] + valine [cytosol]
   Genes: SLC7A6
   Evidence: PMID 14770309, 14770310

864. HMR_5689
   Na+ [extracellular] + phenylalanine [extracellular] + threonine [cytosol] -> Na+ [cytosol] + phenylalanine [cytosol] + threonine [extracellular]
   Genes: SLC7A6
   Evidence: PMID 14770309, 14770310

865. HMR_5788
   Na+ [extracellular] + phenylalanine [cytosol] + threonine [extracellular] -> Na+ [cytosol] + phenylalanine [extracellular] + threonine [cytosol]
   Genes: SLC7A6
   Evidence: PMID 14770309, 14770310

866. HMR_5857
   lysine [cytosol] + Na+ [extracellular] + phenylalanine [extracellular] -> lysine [extracellular] + Na+ [cytosol] + phenylalanine [cytosol]
   Genes: SLC7A6
   Evidence: PMID 14770309, 14770310

867. HMR_5910
   lysine [extracellular] + serine [cytosol] -> lysine [cytosol] + serine [extracellular]
   Genes: SLC7A9 and SLC7A6 and SLC3A1
   Evidence: PMID 14770309, 14770310

868. HMR_5842
   lysine [cytosol] + Na+ [extracellular] + serine [extracellular] -> lysine [extracellular] + Na+ [cytosol] + serine [cytosol]
   Genes: SLC7A6 or SLC3A1 or SLC7A7
   Evidence: PMID 14770309, 14770310

869. HMR_5911
   lysine [extracellular] + methionine [cytosol] -> lysine [cytosol] + methionine [extracellular]
   Genes: SLC7A9 and SLC7A6 and SLC3A1
   Evidence: PMID 14770309, 14770310

870. HMR_5847
   lysine [cytosol] + methionine [extracellular] + Na+ [extracellular] -> lysine [extracellular] + methionine [cytosol] + Na+ [cytosol]
   Genes: SLC7A6
   Evidence: PMID 14770309, 14770310

871. HMR_5912
   lysine [extracellular] + tryptophan [cytosol] -> lysine [cytosol] + tryptophan [extracellular]
   Genes: SLC7A9 and SLC7A6 and SLC3A1
   Evidence: PMID 14770309, 14770310

872. HMR_5852
   lysine [cytosol] + Na+ [extracellular] + tryptophan [extracellular] -> lysine [extracellular] + Na+ [cytosol] + tryptophan [cytosol]
   Genes: SLC7A6
   Evidence: PMID 14770309, 14770310

873. HMR_5913
   lysine [extracellular] + phenylalanine [cytosol] -> lysine [cytosol] + phenylalanine [extracellular]
   Genes: SLC7A9 and SLC7A6 and SLC3A1
   Evidence: PMID 14770309, 14770310

874. HMR_5862
   lysine [cytosol] + Na+ [extracellular] + tyrosine [extracellular] -> lysine [extracellular] + Na+ [cytosol] + tyrosine [cytosol]
   Genes: SLC7A6
   Evidence: PMID 14770309, 14770310

875. HMR_5914
   lysine [extracellular] + tyrosine [cytosol] -> lysine [cytosol] + tyrosine [extracellular]
   Genes: SLC7A9 and SLC7A6 and SLC3A1
   Evidence: PMID 14770309, 14770310

876. HMR_5877
   lysine [cytosol] + Na+ [extracellular] + proline [extracellular] -> lysine [extracellular] + Na+ [cytosol] + proline [cytosol]
   Genes: SLC7A6
   Evidence: PMID 14770309, 14770310

877. HMR_5917
   lysine [extracellular] + proline [cytosol] -> lysine [cytosol] + proline [extracellular]
   Genes: SLC7A9 and SLC7A6 and SLC3A1
   Evidence: PMID 14770309, 14770310

878. HMR_5887
   lysine [cytosol] + Na+ [extracellular] + valine [extracellular] -> lysine [extracellular] + Na+ [cytosol] + valine [cytosol]
   Genes: SLC7A6
   Evidence: PMID 14770309, 14770310

879. HMR_5919
   lysine [extracellular] + valine [cytosol] -> lysine [cytosol] + valine [extracellular]
   Genes: SLC7A9 and SLC7A6 and SLC3A1
   Evidence: PMID 14770309, 14770310

880. HMR_5892
   lysine [cytosol] + Na+ [extracellular] + threonine [extracellular] -> lysine [extracellular] + Na+ [cytosol] + threonine [cytosol]
   Genes: SLC7A6
   Evidence: PMID 14770309, 14770310

881. HMR_5920
   lysine [extracellular] + threonine [cytosol] -> lysine [cytosol] + threonine [extracellular]
   Genes: SLC7A9 and SLC7A6 and SLC3A1
   Evidence: PMID 14770309, 14770310

882. HMR_6302
   lysine [cytosol] + ornithine [mitochondria] + H+ [inner mitochondria] -> H+ [mitochondria] + lysine [mitochondria] + ornithine [cytosol]
   Genes: SLC25A15 or SLC25A2
   Evidence: PMID 14598172

883. HMR_6301
   lysine [mitochondria] + ornithine [cytosol] + H+ [inner mitochondria] -> H+ [mitochondria] + lysine [cytosol] + ornithine [mitochondria]
   Genes: SLC25A15 or SLC25A2
   Evidence: PMID 14598172

884. HMR_6318
   citrulline [cytosol] + H+ [cytosol] + ornithine [mitochondria] -> citrulline [mitochondria] + H+ [mitochondria] + ornithine [cytosol]
   Genes: SLC25A15 or SLC25A2
   Evidence: PMID 14598172

885. HMR_6317
   citrulline [mitochondria] + ornithine [cytosol] + H+ [inner mitochondria] -> citrulline [cytosol] + H+ [mitochondria] + ornithine [mitochondria]
   Genes: SLC25A15 or SLC25A2
   Evidence: PMID 14598172

886. Citrulline Mitochondrial Transport via Proton Antiport, EC 3.2.1.14
   citrulline [mitochondria] <-> citrulline [cytosol]
   Genes: SLC25A15 or SLC25A2
   Evidence: PMID 14598172

887. HMR_6327
   citrulline [mitochondria] + H+ [inner mitochondria] -> citrulline [cytosol] + H+ [mitochondria]
   Genes: SLC25A15 or SLC25A2
   Evidence: PMID 14598172, 8132483

888. HMR_5864
   Na+ [extracellular] + ornithine [cytosol] + tyrosine [extracellular] -> Na+ [cytosol] + ornithine [extracellular] + tyrosine [cytosol]
   Genes: SLC7A6
   Evidence: PMID 14770309, 14770310

889. HMR_5944
   ornithine [extracellular] + tryptophan [cytosol] -> ornithine [cytosol] + tryptophan [extracellular]
   Genes: SLC7A9 and SLC7A6 and SLC3A1
   Evidence: PMID 14770309, 14770310

890. HMR_5879
   Na+ [extracellular] + ornithine [cytosol] + proline [extracellular] -> Na+ [cytosol] + ornithine [extracellular] + proline [cytosol]
   Genes: SLC7A6
   Evidence: PMID 14770309, 14770310

891. HMR_5945
   ornithine [extracellular] + phenylalanine [cytosol] -> ornithine [cytosol] + phenylalanine [extracellular]
   Genes: SLC7A9 and SLC7A6 and SLC3A1
   Evidence: PMID 14770309, 14770310

892. HMR_5889
   Na+ [extracellular] + ornithine [cytosol] + valine [extracellular] -> Na+ [cytosol] + ornithine [extracellular] + valine [cytosol]
   Genes: SLC7A6
   Evidence: PMID 14770309, 14770310

893. HMR_5946
   ornithine [extracellular] + tyrosine [cytosol] -> ornithine [cytosol] + tyrosine [extracellular]
   Genes: SLC7A9 and SLC7A6 and SLC3A1
   Evidence: PMID 14770309, 14770310

894. HMR_5894
   Na+ [extracellular] + ornithine [cytosol] + threonine [extracellular] -> Na+ [cytosol] + ornithine [extracellular] + threonine [cytosol]
   Genes: SLC7A6
   Evidence: PMID 14770309, 14770310

895. HMR_5949
   ornithine [extracellular] + proline [cytosol] -> ornithine [cytosol] + proline [extracellular]
   Genes: SLC7A9 and SLC7A6 and SLC3A1
   Evidence: PMID 14770309, 14770310

896. HMR_5527
   proline [cytosol] + tryptophan [extracellular] <-> proline [extracellular] + tryptophan [cytosol]
   Genes: SLC7A5 or ABCA1
   Evidence: PMID 14770309, 14770310

897. HMR_5544
   proline [cytosol] + tyrosine [extracellular] <-> proline [extracellular] + tyrosine [cytosol]
   Genes: SLC7A5
   Evidence: PMID 14770309, 14770310

898. HMR_5564
   proline [cytosol] + valine [extracellular] <-> proline [extracellular] + valine [cytosol]
   Genes: SLC7A5
   Evidence: PMID 14770309, 14770310

899. HMR_5565
   proline [cytosol] + threonine [extracellular] <-> proline [extracellular] + threonine [cytosol]
   Genes: SLC7A5
   Evidence: PMID 14770309, 14770310

900. HMR_5740
   Na+ [extracellular] + proline [extracellular] + serine [cytosol] -> Na+ [cytosol] + proline [cytosol] + serine [extracellular]
   Genes: SLC7A6
   Evidence: PMID 14770309, 14770310

901. HMR_5641
   Na+ [extracellular] + proline [cytosol] + serine [extracellular] -> Na+ [cytosol] + proline [extracellular] + serine [cytosol]
   Genes: SLC7A6 or SLC7A5
   Evidence: PMID 14770309, 14770310

902. HMR_5741
   methionine [cytosol] + Na+ [extracellular] + proline [extracellular] -> methionine [extracellular] + Na+ [cytosol] + proline [cytosol]
   Genes: SLC7A6
   Evidence: PMID 14770309, 14770310

903. HMR_5656
   methionine [extracellular] + Na+ [extracellular] + proline [cytosol] -> methionine [cytosol] + Na+ [cytosol] + proline [extracellular]
   Genes: SLC7A6 or SLC7A5
   Evidence: PMID 14770309, 14770310

904. HMR_5771
   methionine [cytosol] + Na+ [extracellular] + valine [extracellular] -> methionine [extracellular] + Na+ [cytosol] + valine [cytosol]
   Genes: SLC7A6
   Evidence: PMID 14770309, 14770310

905. HMR_5658
   methionine [extracellular] + Na+ [extracellular] + valine [cytosol] -> methionine [cytosol] + Na+ [cytosol] + valine [extracellular]
   Genes: SLC7A6 or SLC7A5
   Evidence: PMID 14770309, 14770310

906. HMR_5786
   methionine [cytosol] + Na+ [extracellular] + threonine [extracellular] -> methionine [extracellular] + Na+ [cytosol] + threonine [cytosol]
   Genes: SLC7A6
   Evidence: PMID 14770309, 14770310

907. HMR_5659
   methionine [extracellular] + Na+ [extracellular] + threonine [cytosol] -> methionine [cytosol] + Na+ [cytosol] + threonine [extracellular]
   Genes: SLC7A6 or SLC7A5
   Evidence: PMID 14770309, 14770310

908. HMR_5091
   threonine [extracellular] -> threonine [cytosol]
   Genes: (SLC7A8 and SLC3A2) or SLC7A2 or SLC7A5 or SLC36A1 or SLC7A10 or SLC7A1 or SLC43A1 or SLC7A7 or SLC7A3 or SLC43A2 or ENSG00000278550
   Evidence: PMID 12930836, 16288981, 911815, 10049700, 10574970, 11389679, 11557028, 11564694, 12824232, 14574404

909. HMR_5509
   serine [cytosol] + threonine [extracellular] <-> serine [extracellular] + threonine [cytosol]
   Genes: SLC7A5
   Evidence: PMID 14770309, 14770310

910. HMR_5079
   serine [extracellular] -> serine [cytosol]
   Genes: (SLC7A8 and SLC3A2) or SLC7A2 or SLC7A5 or SLC36A1 or SLC7A10 or SLC7A1 or SLC43A1 or SLC7A7 or SLC7A3 or SLC43A2 or ENSG00000278550
   Evidence: PMID 12930836, 16288981, 911815, 10049700, 10574970, 11389679, 11557028, 11564694, 12824232, 14574404

911. HMR_5501
   serine [cytosol] + tryptophan [extracellular] <-> serine [extracellular] + tryptophan [cytosol]
   Genes: SLC7A5
   Evidence: PMID 14770309, 14770310

912. HMR_5503
   serine [cytosol] + tyrosine [extracellular] <-> serine [extracellular] + tyrosine [cytosol]
   Genes: SLC7A5
   Evidence: PMID 14770309, 14770310

913. HMR_5508
   serine [cytosol] + valine [extracellular] <-> serine [extracellular] + valine [cytosol]
   Genes: SLC7A5
   Evidence: PMID 14770309, 14770310

914. HMR_5636
   Na+ [extracellular] + serine [extracellular] + tryptophan [cytosol] -> Na+ [cytosol] + serine [cytosol] + tryptophan [extracellular]
   Genes: SLC7A6 or SLC7A5
   Evidence: PMID 14770309, 14770310

915. HMR_5665
   Na+ [extracellular] + serine [cytosol] + tryptophan [extracellular] -> Na+ [cytosol] + serine [extracellular] + tryptophan [cytosol]
   Genes: SLC7A6 or SLC7A5
   Evidence: PMID 14770309, 14770310

916. HMR_5638
   Na+ [extracellular] + serine [extracellular] + tyrosine [cytosol] -> Na+ [cytosol] + serine [cytosol] + tyrosine [extracellular]
   Genes: SLC7A6 or SLC7A5
   Evidence: PMID 14770309, 14770310

917. HMR_5695
   Na+ [extracellular] + serine [cytosol] + tyrosine [extracellular] -> Na+ [cytosol] + serine [extracellular] + tyrosine [cytosol]
   Genes: SLC7A6
   Evidence: PMID 14770309, 14770310

918. HMR_5643
   Na+ [extracellular] + serine [extracellular] + valine [cytosol] -> Na+ [cytosol] + serine [cytosol] + valine [extracellular]
   Genes: SLC7A6 or SLC7A5
   Evidence: PMID 14770309, 14770310

919. HMR_5770
   Na+ [extracellular] + serine [cytosol] + valine [extracellular] -> Na+ [cytosol] + serine [extracellular] + valine [cytosol]
   Genes: SLC7A6
   Evidence: PMID 14770309, 14770310

920. HMR_5644
   Na+ [extracellular] + serine [extracellular] + threonine [cytosol] -> Na+ [cytosol] + serine [cytosol] + threonine [extracellular]
   Genes: SLC7A6 or SLC1A5 or SLC1A4
   Evidence: PMID 14770309, 14770310

921. HMR_5785
   Na+ [extracellular] + serine [cytosol] + threonine [extracellular] -> Na+ [cytosol] + serine [extracellular] + threonine [cytosol]
   Genes: SLC7A6 or SLC1A5 or SLC1A4
   Evidence: PMID 14770309, 14770310

922. HMR_6374
   H+ [extracellular] + serine [extracellular] -> H+ [cytosol] + serine [cytosol]
   Genes: SLC36A1 or SLC36A4 or SLC36A3 or SLC36A2
   Evidence: PMID 12748860

923. HMR_8687
   cystine [extracellular] + serine [cytosol] -> cystine [cytosol] + serine [extracellular]
   Genes: SLC7A9 and SLC7A6 and SLC3A1

924. HMR_6375
   Na+ [extracellular] + serine [extracellular] -> Na+ [cytosol] + serine [cytosol]
   Genes: SLC6A15 or SLC38A1 or SLC38A2 or SLC38A4 or SLC6A19 or SLC6A14
   Evidence: PMID 12845534, 10823827, 11452978, 15632147

925. HMR_4468
   serine [cytosol] <-> serine [peroxisome]

926. HMR_6381
   H+ [cytosol] + Na+ [extracellular] + serine [extracellular] -> H+ [extracellular] + Na+ [cytosol] + serine [cytosol]
   Genes: SLC38A5 or SLC38A1 or SLC38A2 or SLC38A4 or SLC6A14
   Evidence: PMID 12845534

927. HMR_9600
   chloride [extracellular] + 2 Na+ [extracellular] + serine [extracellular] -> chloride [cytosol] + 2 Na+ [cytosol] + serine [cytosol]
   Genes: SLC6A9 or SLC6A14

928. Serine Transport by B0At3
   chloride [extracellular] + Na+ [extracellular] + serine [extracellular] -> chloride [cytosol] + Na+ [cytosol] + serine [cytosol]
   Genes: CLTRN and SLC6A18

929. HMR_5530
   threonine [cytosol] + tryptophan [extracellular] <-> threonine [extracellular] + tryptophan [cytosol]
   Genes: SLC7A5 or ABCA1
   Evidence: PMID 14770309, 14770310

930. HMR_5326
   Na+ [extracellular] + threonine [extracellular] -> Na+ [cytosol] + threonine [cytosol]
   Genes: SLC6A15 or SLC38A1 or SLC38A2 or SLC38A4 or SLC6A14
   Evidence: PMID 12845534, 10823827, 11452978, 15632147

931. HMR_5547
   threonine [cytosol] + tyrosine [extracellular] <-> threonine [extracellular] + tyrosine [cytosol]
   Genes: SLC7A5 or SLC4A5
   Evidence: PMID 14770309, 14770310

932. HMR_5572
   threonine [cytosol] + valine [extracellular] <-> threonine [extracellular] + valine [cytosol]
   Genes: SLC7A5
   Evidence: PMID 14770309, 14770310

933. HMR_5787
   Na+ [extracellular] + threonine [extracellular] + tryptophan [cytosol] -> Na+ [cytosol] + threonine [cytosol] + tryptophan [extracellular]
   Genes: SLC7A6
   Evidence: PMID 14770309, 14770310

934. HMR_5674
   Na+ [extracellular] + threonine [cytosol] + tryptophan [extracellular] -> Na+ [cytosol] + threonine [extracellular] + tryptophan [cytosol]
   Genes: SLC7A6 or SLC7A5
   Evidence: PMID 14770309, 14770310

935. HMR_5789
   Na+ [extracellular] + threonine [extracellular] + tyrosine [cytosol] -> Na+ [cytosol] + threonine [cytosol] + tyrosine [extracellular]
   Genes: SLC7A6
   Evidence: PMID 14770309, 14770310

936. HMR_5704
   Na+ [extracellular] + threonine [cytosol] + tyrosine [extracellular] -> Na+ [cytosol] + threonine [extracellular] + tyrosine [cytosol]
   Genes: SLC7A6
   Evidence: PMID 14770309, 14770310

937. HMR_5792
   Na+ [extracellular] + proline [cytosol] + threonine [extracellular] -> Na+ [cytosol] + proline [extracellular] + threonine [cytosol]
   Genes: SLC7A6
   Evidence: PMID 14770309, 14770310

938. HMR_5742
   Na+ [extracellular] + proline [extracellular] + tryptophan [cytosol] -> Na+ [cytosol] + proline [cytosol] + tryptophan [extracellular]
   Genes: SLC7A6
   Evidence: PMID 14770309, 14770310

939. HMR_5671
   Na+ [extracellular] + proline [cytosol] + tryptophan [extracellular] -> Na+ [cytosol] + proline [extracellular] + tryptophan [cytosol]
   Genes: SLC7A6 or SLC7A5
   Evidence: PMID 14770309, 14770310

940. HMR_5744
   Na+ [extracellular] + proline [extracellular] + tyrosine [cytosol] -> Na+ [cytosol] + proline [cytosol] + tyrosine [extracellular]
   Genes: SLC7A6
   Evidence: PMID 14770309, 14770310

941. HMR_5701
   Na+ [extracellular] + proline [cytosol] + tyrosine [extracellular] -> Na+ [cytosol] + proline [extracellular] + tyrosine [cytosol]
   Genes: SLC7A6
   Evidence: PMID 14770309, 14770310

942. HMR_5748
   Na+ [extracellular] + proline [extracellular] + valine [cytosol] -> Na+ [cytosol] + proline [cytosol] + valine [extracellular]
   Genes: SLC7A6
   Evidence: PMID 14770309, 14770310

943. HMR_5777
   Na+ [extracellular] + proline [cytosol] + valine [extracellular] -> Na+ [cytosol] + proline [extracellular] + valine [cytosol]
   Genes: SLC7A6
   Evidence: PMID 14770309, 14770310

944. HMR_5749
   Na+ [extracellular] + proline [extracellular] + threonine [cytosol] -> Na+ [cytosol] + proline [cytosol] + threonine [extracellular]
   Genes: SLC7A6
   Evidence: PMID 14770309, 14770310

945. Transport of L-Proline   via Proton Symport, Reversible, Lysosomal, EC 1.14.11.2
   H+ [lysosome] + proline [lysosome] <-> H+ [cytosol] + proline [cytosol]
   Genes: SLC36A1
   Evidence: PMID 11390972, 11959859

946. Aspartate Intake by System Asct-1 Transporter
   aspartate [extracellular] + Na+ [extracellular] + proline [cytosol] -> aspartate [cytosol] + Na+ [cytosol] + proline [extracellular]
   Genes: SLC1A4
   Evidence: PMID 14502423, 11824937

947. HMR_3863
   3-sulfinoalanine [cytosol] + aspartate [mitochondria] <-> 3-sulfinoalanine [mitochondria] + aspartate [cytosol]
   Genes: SLC25A13 or SLC25A12

948. HMR 3864
   3-sulfinoalanine [mitochondria] + glutamate [cytosol] + H+ [inner mitochondria] -> 3-sulfinoalanine [cytosol] + glutamate [mitochondria] + H+ [mitochondria]
   Genes: SLC25A13 or SLC25A12

949. HMR_6373
   H+ [extracellular] + proline [extracellular] -> H+ [cytosol] + proline [cytosol]
   Genes: SLC36A1 or SLC36A4 or SLC36A3 or SLC36A2
   Evidence: PMID 12748860

950. Glutamate Intake by System Asct-1 Transporter
   glutamate [extracellular] + Na+ [extracellular] + proline [cytosol] -> glutamate [cytosol] + Na+ [cytosol] + proline [extracellular]
   Genes: SLC1A4
   Evidence: PMID 14502423, 11824937

951. HMR_4931
   cystine [extracellular] + glutamate [cytosol] -> cystine [cytosol] + glutamate [extracellular]
   Genes: SLC7A11 and SLC3A2
   Evidence: PMID 14770309, 14770310

952. HMR_4932
   glutamate [extracellular] + H+ [extracellular] + K+ [cytosol] + 3 Na+ [extracellular] -> glutamate [cytosol] + H+ [cytosol] + K+ [extracellular] + 3 Na+ [cytosol]
   Genes: SLC1A3 or SLC1A6 or SLC1A1 or SLC1A2 or SLC1A7
   Evidence: PMID 14530974

953. HMR_3825
   aspartate [mitochondria] + glutamate [cytosol] + H+ [inner mitochondria] -> aspartate [cytosol] + glutamate [mitochondria] + H+ [mitochondria]
   Genes: SLC25A13 or SLC25A12
   Evidence: PMID 14598172, 18406340

954. HMR_5122
   glutamate [cytosol] + H+ [cytosol] -> glutamate [mitochondria] + H+ [mitochondria]
   Genes: SLC25A22 or SLC25A18
   Evidence: PMID 14598172, 8132483

955. Orotate-Glutamate Antiport, EC 3.1.1.31
   glutamate [cytosol] + orotate [extracellular] <-> glutamate [extracellular] + orotate [cytosol]
   Genes: SLC22A7

956. HMR_5330
   glutamate [extracellular] + Na+ [extracellular] -> glutamate [cytosol] + Na+ [cytosol]
   Genes: SLC1A3 or SLC1A6 or SLC1A1 or SLC1A2 or SLC1A7 or SLC6A19 or SLC25A20
   Evidence: PMID 10823827

957. Glutamate Transport by B0At3
   chloride [extracellular] + glutamate [extracellular] + Na+ [extracellular] -> chloride [cytosol] + glutamate [cytosol] + Na+ [cytosol]
   Genes: CLTRN and SLC6A18

958. Transport of L-Proline by the Apical Imino Amino Acid Transporters
   chloride [extracellular] + 2 Na+ [extracellular] + proline [extracellular] -> chloride [cytosol] + 2 Na+ [cytosol] + proline [cytosol]
   Genes: CLTRN and SLC6A20
   Evidence: PMID 19657969, 15632147, 18195088, 18400692

959. HMR_5794
   Na+ [extracellular] + threonine [extracellular] + valine [cytosol] -> Na+ [cytosol] + threonine [cytosol] + valine [extracellular]
   Genes: SLC7A6
   Evidence: PMID 14770309, 14770310

960. HMR_5779
   Na+ [extracellular] + threonine [cytosol] + valine [extracellular] -> Na+ [cytosol] + threonine [extracellular] + valine [cytosol]
   Genes: SLC7A6
   Evidence: PMID 14770309, 14770310

961. HMR_5089
   valine [cytosol] <-> valine [extracellular]
   Genes: (SLC7A8 and SLC3A2) or SLC7A2 or SLC7A5 or SLC36A1 or SLC7A1 or SLC43A1 or SLC7A7 or SLC7A3 or SLC43A2 or ENSG00000278550
   Evidence: PMID 12930836, 16288981, 911815, 10049700, 10574970, 11389679, 11557028, 11564694, 12824232, 14574404

962. HMR_5529
   tryptophan [cytosol] + valine [extracellular] <-> tryptophan [extracellular] + valine [cytosol]
   Genes: SLC7A5 or ABCA1
   Evidence: PMID 14770309, 14770310

963. HMR_5080
   tryptophan [cytosol] <-> tryptophan [extracellular]
   Genes: (SLC7A8 and SLC3A2) or SLC7A2 or SLC7A5 or SLC16A10 or SLC36A1 or SLC7A1 or SLC43A1 or SLC7A7 or SLC7A3 or SLC43A2 or ENSG00000278550
   Evidence: PMID 12930836, 16288981, 911815, 10049700, 10574970, 11389679, 11557028, 11564694, 12824232, 14574404

964. HMR_5524
   tryptophan [cytosol] + tyrosine [extracellular] <-> tryptophan [extracellular] + tyrosine [cytosol]
   Genes: SLC7A5
   Evidence: PMID 14770309, 14770310

965. HMR_5668
   Na+ [extracellular] + tryptophan [extracellular] + tyrosine [cytosol] -> Na+ [cytosol] + tryptophan [cytosol] + tyrosine [extracellular]
   Genes: SLC7A6 or SLC7A5
   Evidence: PMID 14770309, 14770310

966. HMR_5697
   Na+ [extracellular] + tryptophan [cytosol] + tyrosine [extracellular] -> Na+ [cytosol] + tryptophan [extracellular] + tyrosine [cytosol]
   Genes: SLC7A6
   Evidence: PMID 14770309, 14770310

967. HMR_5673
   Na+ [extracellular] + tryptophan [extracellular] + valine [cytosol] -> Na+ [cytosol] + tryptophan [cytosol] + valine [extracellular]
   Genes: SLC7A6 or SLC7A5
   Evidence: PMID 14770309, 14770310

968. HMR_5772
   Na+ [extracellular] + tryptophan [cytosol] + valine [extracellular] -> Na+ [cytosol] + tryptophan [extracellular] + valine [cytosol]
   Genes: SLC7A6
   Evidence: PMID 14770309, 14770310

969. Transport of 3-Hydroxy-L-Kynurenine
   tryptophan [cytosol] + 3-hydroxy-L-kynurenine [extracellular] <-> 3-hydroxy-L-kynurenine [cytosol] + tryptophan [extracellular]
   Genes: SLC7A5

970. Tyrptophan Transport by B0At3
   chloride [extracellular] + Na+ [extracellular] + tryptophan [extracellular] -> chloride [cytosol] + Na+ [cytosol] + tryptophan [cytosol]
   Genes: CLTRN and SLC6A18

971. HMR_5546
   tyrosine [cytosol] + valine [extracellular] <-> tyrosine [extracellular] + valine [cytosol]
   Genes: SLC7A5
   Evidence: PMID 14770309, 14770310

972. HMR_5074
   tyrosine [cytosol] <-> tyrosine [extracellular]
   Genes: (SLC7A8 and SLC3A2) or SLC7A2 or SLC7A5 or SLC16A10 or SLC36A1 or SLC7A1 or SLC43A1 or SLC7A7 or SLC7A3 or SLC43A2 or ENSG00000278550
   Evidence: PMID 12930836, 16288981, 911815, 10049700, 10574970, 11389679, 11557028, 11564694, 12824232, 14574404

973. HMR_5703
   Na+ [extracellular] + tyrosine [extracellular] + valine [cytosol] -> Na+ [cytosol] + tyrosine [cytosol] + valine [extracellular]
   Genes: SLC7A6
   Evidence: PMID 14770309, 14770310

974. HMR_5774
   Na+ [extracellular] + tyrosine [cytosol] + valine [extracellular] -> Na+ [cytosol] + tyrosine [extracellular] + valine [cytosol]
   Genes: SLC7A6
   Evidence: PMID 14770309, 14770310

975. Tyrosine Transport by B0At3
   chloride [extracellular] + Na+ [extracellular] + tyrosine [extracellular] -> chloride [cytosol] + Na+ [cytosol] + tyrosine [cytosol]
   Genes: CLTRN and SLC6A18

976. HMR_5951
   ornithine [extracellular] + valine [cytosol] -> ornithine [cytosol] + valine [extracellular]
   Genes: SLC7A9 and SLC7A6 and SLC3A1
   Evidence: PMID 14770309, 14770310

977. HMR_9598
   chloride [extracellular] + 2 Na+ [extracellular] + valine [extracellular] -> chloride [cytosol] + 2 Na+ [cytosol] + valine [cytosol]
   Genes: SLC6A9 or SLC6A14

978. Valine Transport by B0At3
   chloride [extracellular] + Na+ [extracellular] + valine [extracellular] -> chloride [cytosol] + Na+ [cytosol] + valine [cytosol]
   Genes: CLTRN and SLC6A18

979. HMR_5952
   ornithine [extracellular] + threonine [cytosol] -> ornithine [cytosol] + threonine [extracellular]
   Genes: SLC7A9 and SLC7A6 and SLC3A1
   Evidence: PMID 14770309, 14770310

980. HMR_9597
   chloride [extracellular] + methionine [extracellular] + 2 Na+ [extracellular] -> chloride [cytosol] + methionine [cytosol] + 2 Na+ [cytosol]
   Genes: SLC6A9 or SLC6A14

981. Transport of Methionine by Y+Lat1 Or Y+Lat2 with Symporter of H
   arginine [cytosol] + H+ [extracellular] + methionine [extracellular] -> arginine [extracellular] + H+ [cytosol] + methionine [cytosol]
   Genes: (SLC7A6 and SLC3A2) or (SLC7A7 and SLC3A2)
   Evidence: PMID 11546643, 18195088

982. Methionine Transport by B0At3
   chloride [extracellular] + methionine [extracellular] + Na+ [extracellular] -> chloride [cytosol] + methionine [cytosol] + Na+ [cytosol]
   Genes: CLTRN and SLC6A18

983. Transport of Phenylalanine by Y+Lat1 Or Y+Lat2 with Symport of H
   arginine [cytosol] + H+ [extracellular] + phenylalanine [extracellular] -> arginine [extracellular] + H+ [cytosol] + phenylalanine [cytosol]
   Genes: (SLC7A6 and SLC3A2) or (SLC7A7 and SLC3A2)
   Evidence: PMID 11546643, 18195088

984. Phenylalanine Transport by B0At3
   chloride [extracellular] + Na+ [extracellular] + phenylalanine [extracellular] -> chloride [cytosol] + Na+ [cytosol] + phenylalanine [cytosol]
   Genes: CLTRN and SLC6A18

985. HMR_6321
   H+ [cytosol] + lysine [mitochondria] -> H+ [mitochondria] + lysine [cytosol]
   Genes: SLC25A15 or SLC25A2
   Evidence: PMID 14598172, 8132483

986. HMR_8917
   lysine [extracellular] + Na+ [extracellular] -> lysine [cytosol] + Na+ [cytosol]
   Genes: SLC22A5 or SLC6A14

987. HMR_9596
   chloride [extracellular] + lysine [extracellular] + 2 Na+ [extracellular] -> chloride [cytosol] + lysine [cytosol] + 2 Na+ [cytosol]
   Genes: SLC6A9 or SLC6A14

988. Leucine Transport by B0At3
   chloride [extracellular] + leucine [extracellular] + Na+ [extracellular] -> chloride [cytosol] + leucine [cytosol] + Na+ [cytosol]
   Genes: CLTRN and SLC6A18

989. Hydrolysis of Leucylleucine, EC 3.4.13
   H2O + Leucylleucine <-> 2 leucine  (cytosol)
   Genes: LAP3
   Evidence: PMID 1908238, 1931152

990. HMR_6384
   H+ [cytosol] + histidine [extracellular] + Na+ [extracellular] -> H+ [extracellular] + histidine [cytosol] + Na+ [cytosol]
   Genes: SLC38A5 or SLC38A2 or SLC6A14
   Evidence: PMID 12845534

991. HMR 9593
   chloride [extracellular] + histidine [extracellular] + 2 Na+ [extracellular] -> chloride [cytosol] + histidine [cytosol] + 2 Na+ [cytosol]
   Genes: SLC6A9 or SLC6A14

992. HMR_6379
   homoserine [extracellular] + Na+ [extracellular] -> homoserine [cytosol] + Na+ [cytosol]
   Genes: SLC7A2 or SLC7A1 or SLC7A3
   Evidence: PMID 12845534, 10823827, 11452978, 15632147

993. HMR_6383
   H+ [cytosol] + homoserine [extracellular] + Na+ [extracellular] -> H+ [extracellular] + homoserine [cytosol] + Na+ [cytosol]
   Genes: SLC7A2 or SLC7A1 or SLC7A3
   Evidence: PMID 12845534

994. HMR_3850
   sarcosine [cytosol] <-> sarcosine [peroxisome]

995. HMR_9616
   chloride [extracellular] + glycine [extracellular] + Na+ [extracellular] -> chloride [cytosol] + glycine [cytosol] + Na+ [cytosol]
   Genes: SLC6A5 or SLC6A9

996. Glutamine Transport by B0At3
   chloride [extracellular] + glutamine [extracellular] + Na+ [extracellular] -> chloride [cytosol] + glutamine [cytosol] + Na+ [cytosol]
   Genes: CLTRN and SLC6A18

997. Transport of Hydroxy-Proline
   alanine [extracellular] + Na+ [extracellular] + trans-4-hydroxy-L-proline [cytosol] -> alanine [cytosol] + Na+ [cytosol] + trans-4-hydroxy-L-proline [extracellular]
   Genes: SLC1A4
   Evidence: PMID 14502423, 17475673

998. Transport of L-Oh-Proline by the Apical Imino Amino Acid Transporters in Kidney And Intestine
   chloride [extracellular] + 2 Na+ [extracellular] + trans-4-hydroxy-L-proline [extracellular] -> chloride [cytosol] + 2 Na+ [cytosol] + trans-4-hydroxy-L-proline [cytosol]
   Genes: CLTRN and SLC6A20
   Evidence: PMID 19657969, 15632147, 18195088, 18400692, 19184091

999. Alanine Transport by B0At3
   alanine [extracellular] + chloride [extracellular] + Na+ [extracellular] -> alanine [cytosol] + chloride [cytosol] + Na+ [cytosol]
   Genes: CLTRN and SLC6A18

1000. HMR_6525
   chloride [extracellular] + HCO3- [cytosol] -> chloride [cytosol] + HCO3- [extracellular]
   Genes: SLC4A1 or CELSR3 or SLC26A4 or SLC26A3 or SLC4A9 or SLC4A3 or SLC4A2

1001. HMR_6526
   2 chloride [extracellular] + Na+ [extracellular] + NH4+ [extracellular] -> 2 chloride [cytosol] + Na+ [cytosol] + NH4+ [cytosol]
   Genes: SLC12A2 or SLC12A1

1002. HMR_6527
   chloride [extracellular] + NH4+ [extracellular] -> chloride [cytosol] + NH4+ [cytosol]
   Genes: SLC12A7 or SLC12A4 or SLC12A6 or ENSG00000276482

1003. HMR_6531
   2 chloride [extracellular] + oxalate [cytosol] -> 2 chloride [cytosol] + oxalate [extracellular]
   Genes: SLC26A6

1004. HMR_7902
   2 HCO3- [cytosol] + oxalate [extracellular] -> 2 HCO3- [extracellular] + oxalate [cytosol]
   Genes: SLC26A3 or SLC26A1 or SLC26A2

1005. HMR_8736
   oxalate [cytosol] + 2 sulfate [extracellular] -> oxalate [extracellular] + 2 sulfate [cytosol]
   Genes: SLC26A6